One subsystem of Path2Models BMID000000142317, a genome-scale metabolic model of Corynebacterium urealyticum DSM 7111: 2 reactions and 3 genes.
The model assigns no subsystems; reactions are grouped by the KEGG pathway of their KEGG reaction, so a group may be only a fragment of its pathway. Arrows are two-way because the pipeline did not curate directions.

- 2-oxoglutarate + L-tyrosine zwitterion ⇌ 3-(4-hydroxyphenyl)pyruvate + L-glutamate in the intracellular. L-tyrosine:2-oxoglutarate aminotransferase (EC 2.6.1.1, 2.6.1.5, 2.6.1.57, 2.6.1.9), encoded by CU7111_1157 or CU7111_1860. KEGG R00734.
- prephenate + NAD(+) ⇌ NADH(2-) + CO(2) + 3-(4-hydroxyphenyl)pyruvate in the intracellular. Prephenate:NAD+ oxidoreductase(decarboxylating) (EC 1.3.1.12, 1.3.1.43, 1.3.1.52), encoded by CU7111_1858. KEGG R01728.

Genes: CU7111_1157, CU7111_1860, CU7111_1858

Subsystem: Novobiocin biosynthesis